One subsystem of AGORA2 Escherichia coli O104 H4 str 11 02913, a genome-scale metabolic model of Escherichia coli O104 H4 str 11 02913, version 2.01: 14 reactions and 18 genes.

reaction | equation | compartment | EC | gene rule | PMID
3,4-Dihydroxy-2-butanone-4-phosphate synthase | D-ribulose 5-phosphate(2-) -> 3,4-dihydroxy-2-butanone 4-phosphate + Formate + H+ | cytosol | 4.1.99.12 | 1240774.3.844_6.peg | -
riboflavin synthase | 4-(1-D-Ribitylamino)-5-aminouracil + 3,4-dihydroxy-2-butanone 4-phosphate -> 6,7-Dimethyl-8-(1-D-ribityl)lumazine + 2 H2O + phosphate | cytosol | 2.5.1.9 | 1240774.3.2898_8.peg | -
riboflavin synthase | 2 6,7-Dimethyl-8-(1-D-ribityl)lumazine -> 4-(1-D-Ribitylamino)-5-aminouracil + Riboflavin | cytosol | 2.5.1.9 | 1240774.3.4216_10.peg | -
Riboflavin Kinase | ATP + Riboflavin -> ADP + FMN + H+ | cytosol | 2.7.1.26 | 1240774.3.2470_19_17.peg | -
FMN Adenylyltransferase | ATP + FMN + H+ -> FAD + Diphosphate | cytosol | 2.7.7.2 | 1240774.3.2470_19_17.peg | -
FMN reductase | FMN + H+ + NADH -> Reduced FMN + NAD+ | cytosol | 1.5.1.29 | WP_001028096.1 or BAE57_RS17245 | -
diaminohydroxyphosphoribosylaminopryrimidine deaminase (25drapp) | 2,5-Diamino-6-(ribosylamino)-4-(3H)-pyrimidinone 5-phosphate + H2O + H+ -> 5-Amino-6-(5-phosphoribosylamino)uracil + Ammonium | cytosol | 3.5.4.26 | 1240774.3.2897_2_5.peg | -
5-amino-6-(5-phosphoribosylamino)uracil reductase | 5-Amino-6-(5-phosphoribosylamino)uracil + H+ + NADPH -> 5-Amino-6-(5-phosphoribitylamino)uracil + NADP+ | cytosol | 1.1.1.193 | 1240774.3.2897_2_5.peg | -
pyrimidine phosphatase | 5-Amino-6-(5-phosphoribitylamino)uracil + H2O -> 4-(1-D-Ribitylamino)-5-aminouracil + phosphate | cytosol | 3.1.3.- | WP_001299673.1 | -
Ferroxidase | 4 Fe2+ + 4 H+ + O2 -> 4 Fe3+ + 2 H2O | cytosol | 1.16.3.1 | BAE57_RS16595 | -
GTP cyclohydrolase II | GTP + 3 H2O -> 2,5-Diamino-6-hydroxy-4-(5-phosphoribosylamino)-pyrimidine + Formate + 2 H+ + Diphosphate | cytosol | 3.5.4.25 | 1240774.3.3801.peg | -
diaminohydroxyphosphoribosylaminopyrimidine deaminase | 2,5-Diamino-6-hydroxy-4-(5-phosphoribosylamino)-pyrimidine + H2O + H+ -> 5-Amino-6-(5-phosphoribosylamino)uracil + Ammonium | cytosol | 3.5.4.26 | (BAE57_RS14305 and BAE57_RS14305) or (WP_001295158.1 or BAE57_RS02755) | -
GTP diphosphokinase | ATP + GTP -> AMP + Guanosine 3-diphosphate 5-triphosphate + H+ | cytosol | 2.7.6.5 | BAE57_RS02190 or BAE57_RS07340 or WP_000226815.1 | -
5-Nucleotidase (dTMP) | H2O + NMN -> phosphate + N-Ribosylnicotinamide | cytosol | 3.1.3.35, 3.1.3.5, 3.1.3.89 | BAE57_RS14660 or BAE57_RS09885 | -

Genes: 1240774.3.2897_2_5.peg, 1240774.3.844_6.peg, BAE57_RS14305, WP_001295158.1, BAE57_RS02755, BAE57_RS16595, 1240774.3.2470_19_17.peg, WP_001028096.1, BAE57_RS17245, 1240774.3.3801.peg, BAE57_RS02190, BAE57_RS07340, WP_000226815.1, BAE57_RS14660, BAE57_RS09885, WP_001299673.1, 1240774.3.2898_8.peg, 1240774.3.4216_10.peg

Subsystem: Vitamin B2 metabolism